Amino sugar and nucleotide sugar metabolism in Mycobacterium tuberculosis (strain F11)
Subsystem of Path2Models BMID000000140933, a genome-scale metabolic model of Mycobacterium tuberculosis (strain F11). It holds 28 reactions and 49 genes.
The model assigns no subsystems; reactions are grouped by the KEGG pathway of their KEGG reaction, so a group may be only a fragment of its pathway. Arrows are two-way because the pipeline did not curate directions.

reaction | equation | compartment | EC | gene rule | PMID
GDP-L-fucose:NADP+ 4-oxidoreductase (3,5-epimerizing) | H(+) + GDP-4-dehydro-6-deoxy-alpha-D-mannose(2-) + NADPH ⇌ GDP-beta-L-fucose(2-) + NADP(+) | intracellular | 1.1.1.271 | TBFG_11546 | -
UDP-N-acetylmuramate:NADP+ oxidoreductase | H(+) + UDP-N-acetyl-3-O-(1-carboxylatovinyl)-alpha-D-glucosamine + NADPH ⇌ NADP(+) + UDP-N-acetyl-alpha-D-muramate | intracellular | 1.1.1.158 | TBFG_10490 or MetaCyc_GH7I_494_MONOMER | -
UDP-N-acetylmuramate:NADP+ oxidoreductase | H(+) + NADH(2-) + UDP-N-acetyl-3-O-(1-carboxylatovinyl)-alpha-D-glucosamine ⇌ UDP-N-acetyl-alpha-D-muramate + NAD(+) | intracellular | 1.1.1.158 | TBFG_10490 | -
UDP-glucose:NAD+ 6-oxidoreductase | H2O + UDP-D-glucose(2-) + 2 NAD(+) ⇌ 3 H(+) + 2 NADH(2-) + UDP-alpha-D-glucuronate(3-) | intracellular | 1.1.1.22 | TBFG_10327 or MetaCyc_GH7I_331_MONOMER | -
GDP-mannose 4,6-hydro-lyase (GDP-4-dehydro-6-deoxy-D-mannose-forming) | H2O + GDP-4-dehydro-6-deoxy-alpha-D-mannose(2-) ⇌ GDP-alpha-D-mannose | intracellular | 4.2.1.47 | TBFG_10113 or TBFG_11545 or MetaCyc_GH7I_1567_MONOMER | -
GTP:alpha-D-mannose-1-phosphate guanylyltransferase | H(+) + GTP + alpha-D-mannose 1-phosphate(2-) ⇌ diphosphate(3-) + GDP-alpha-D-mannose | intracellular | 2.7.7.13 | TBFG_13293 or MetaCyc_GH7I_3325_MONOMER | -
GDP:D-mannose-1-phosphate guanylyltransferase | H(+) + GDP-alpha-D-mannose + phosphate ⇌ H(+) + GDP(2-) + alpha-D-mannose 1-phosphate(2-) | intracellular | 2.7.7.22 | TBFG_13293 | -
D-mannose 6-phosphate 1,6-phosphomutase | alpha-D-mannose 1-phosphate(2-) ⇌ D-mannopyranose 6-phosphate(2-) | intracellular | 5.4.2.8 | TBFG_13286 or TBFG_13337 or MetaCyc_GH7I_3318_MONOMER or MetaCyc_GH7I_3369_MONOMER | -
D-mannose-6-phosphate aldose-ketose-isomerase | beta-D-fructofuranose 6-phosphate(2-) ⇌ D-mannopyranose 6-phosphate(2-) | intracellular | 5.3.1.8 | TBFG_13284 or MetaCyc_GH7I_3316_MONOMER | -
UTP:alpha-D-glucose-1-phosphate uridylyltransferase | H(+) + diphosphate(3-) + UDP-D-glucose(2-) ⇌ H(+) + UTP (3-) + alpha-D-glucose 1-phosphate(2-) | intracellular | 2.7.7.9 | TBFG_11011 or MetaCyc_GH7I_1025_MONOMER | -
alpha-D-Glucose 1-phosphate 1,6-phosphomutase | alpha-D-glucose 6-phosphate(2-) ⇌ alpha-D-glucose 1-phosphate(2-) | intracellular | 5.4.2.10, 5.4.2.2, 5.4.2.5, 5.4.2.6, 5.4.2.8 | TBFG_13085 or MetaCyc_GH7I_3318_MONOMER or MetaCyc_GH7I_3117_MONOMER | -
UDP-glucose:alpha-D-galactose-1-phosphate uridylyltransferase | alpha-D-galactose 1-phosphate(2-) + UDP-D-glucose(2-) ⇌ alpha-D-glucose 1-phosphate(2-) + UDP-alpha-D-galactose | intracellular | 2.7.7.12 | TBFG_10629 or TBFG_10630 | -
ATP:alpha-D-glucose-1-phosphate adenylyltransferase | H(+) + ATP + alpha-D-glucose 1-phosphate(2-) ⇌ diphosphate(3-) + ADP-D-glucose | intracellular | 2.7.7.27 | TBFG_11237 or MetaCyc_GH7I_1254_MONOMER | -
UTP:N-acetyl-alpha-D-glucosamine-1-phosphate uridylyltransferase | H(+) + diphosphate(3-) + UDP-N-acetyl-alpha-D-glucosamine(2-) ⇌ H(+) + UTP (3-) + N-acetyl-alpha-D-glucosamine 1-phosphate(2-) | intracellular | 2.7.7.23 | TBFG_11036 or MetaCyc_GH7I_1051_MONOMER | -
Acetyl-CoA:D-glucosamine-1-phosphate N-acetyltransferase | H(+) + CoA + N-acetyl-alpha-D-glucosamine 1-phosphate(2-) ⇌ acetyl-CoA(4-) + alpha-D-glucosamine 1-phosphate(1-) | intracellular | 2.3.1.157 | TBFG_11036 or MetaCyc_GH7I_1051_MONOMER | -
acetyl-CoA:D-glucosamine-6-phosphate N-acetyltransferase | H(+) + CoA + N-acetyl-D-glucosamine 6-phosphate ⇌ acetyl-CoA(4-) + 2-ammonio-2-deoxy-D-glucopyranose 6-phosphate(1-) | intracellular | 2.3.1.4 | TBFG_13364 | -
L-glutamine:D-fructose-6-phosphate isomerase (deaminating) | L-glutamine zwitterion + beta-D-fructofuranose 6-phosphate(2-) ⇌ 2-ammonio-2-deoxy-D-glucopyranose 6-phosphate(1-) + L-glutamate | intracellular | 2.6.1.16 | TBFG_13473 or TBFG_11175 or MetaCyc_GH7I_3505_MONOMER | -
N-Acetyl-D-glucosamine-6-phosphate amidohydrolase | H2O + N-acetyl-D-glucosamine 6-phosphate ⇌ acetate + 2-ammonio-2-deoxy-D-glucopyranose 6-phosphate(1-) | intracellular | 3.5.1.25 | TBFG_13364 or MetaCyc_GH7I_3396_MONOMER | -
D-Glucosamine 1-phosphate 1,6-phosphomutase | alpha-D-glucosamine 1-phosphate(1-) ⇌ 2-ammonio-2-deoxy-D-glucopyranose 6-phosphate(1-) | intracellular | 5.4.2.10, 5.4.2.2 | TBFG_13478 or MetaCyc_GH7I_3510_MONOMER | -
D-glucosamine-6-phosphate aminohydrolase (ketol isomerizing) | H2O + 2-ammonio-2-deoxy-D-glucopyranose 6-phosphate(1-) ⇌ NH4(+) + beta-D-fructofuranose 6-phosphate(2-) | intracellular | 3.5.99.6 | TBFG_11175 or TBFG_13473 or MetaCyc_GH7I_1495_MONOMER | -
alpha-D-Glucose 6-phosphate ketol-isomerase | beta-D-fructofuranose 6-phosphate(2-) ⇌ alpha-D-glucose 6-phosphate(2-) | intracellular | 5.3.1.9 | TBFG_10963 or MetaCyc_GH7I_977_MONOMER | -
ATP:alpha-D-glucose 6-phosphotransferase | H(+) + alpha-D-glucose 6-phosphate(2-) + ADP ⇌ ATP + alpha-D-glucose | intracellular | 2.7.1.1, 2.7.1.2 | TBFG_10663 or TBFG_12717 | -
Polyphosphate:D-glucose 6-phosphotransferase | an oligophosphate + alpha-D-glucose ⇌ an oligophosphate + alpha-D-glucose 6-phosphate(2-) | intracellular | 2.7.1.63 | TBFG_12717 or TBFG_10663 | -
UTP:alpha-D-galactose-1-phosphate uridylyltransferase | H(+) + diphosphate(3-) + UDP-alpha-D-galactose ⇌ H(+) + UTP (3-) + alpha-D-galactose 1-phosphate(2-) | intracellular | 2.7.7.10 | TBFG_10629 or TBFG_10630 | -
ATP:D-galactose 1-phosphotransferase | H(+) + alpha-D-galactose 1-phosphate(2-) + ADP ⇌ ATP + D-galactopyranose | intracellular | 2.7.1.6 | TBFG_10631 | -
UDP-glucose 4-epimerase | UDP-D-glucose(2-) ⇌ UDP-alpha-D-galactose | intracellular | 5.1.3.2 | TBFG_10512 or TBFG_10547 or TBFG_13665 or MetaCyc_GH7I_516_MONOMER or MetaCyc_GH7I_551_MONOMER or MetaCyc_GH7I_830_MONOMER or MetaCyc_GH7I_3697_MONOMER | -
Phosphoenolpyruvate:UDP-N-acetyl-D-glucosamine 1-carboxyvinyl-transferase | UDP-N-acetyl-alpha-D-glucosamine(2-) + phosphoenolpyruvate ⇌ UDP-N-acetyl-3-O-(1-carboxylatovinyl)-alpha-D-glucosamine + phosphate | intracellular | 2.5.1.7 | TBFG_11342 or MetaCyc_GH7I_1360_MONOMER | -
chitobiose N-acetylglucosaminohydrolase | N,N'-diacetylchitobiose + H2O ⇌ 2 N-acetyl-D-glucosamine | intracellular | 3.2.1.52 | TBFG_10240 | -

Genes: TBFG_10963, MetaCyc_GH7I_977_MONOMER, TBFG_13085, MetaCyc_GH7I_3318_MONOMER, MetaCyc_GH7I_3117_MONOMER, TBFG_10663, TBFG_12717, TBFG_11011, MetaCyc_GH7I_1025_MONOMER, TBFG_10327, MetaCyc_GH7I_331_MONOMER, TBFG_13284, MetaCyc_GH7I_3316_MONOMER, TBFG_13286, TBFG_13337, MetaCyc_GH7I_3369_MONOMER, TBFG_11546, TBFG_10113, TBFG_11545, MetaCyc_GH7I_1567_MONOMER, TBFG_13293, MetaCyc_GH7I_3325_MONOMER, TBFG_10512, TBFG_10547, TBFG_13665, MetaCyc_GH7I_516_MONOMER, MetaCyc_GH7I_551_MONOMER, MetaCyc_GH7I_830_MONOMER, MetaCyc_GH7I_3697_MONOMER, TBFG_10629, TBFG_10630, TBFG_10631, TBFG_13473, TBFG_11175, MetaCyc_GH7I_3505_MONOMER, TBFG_11237, MetaCyc_GH7I_1254_MONOMER, TBFG_11036, MetaCyc_GH7I_1051_MONOMER, TBFG_13364, MetaCyc_GH7I_3396_MONOMER, TBFG_13478, MetaCyc_GH7I_3510_MONOMER, MetaCyc_GH7I_1495_MONOMER, TBFG_11342, MetaCyc_GH7I_1360_MONOMER, TBFG_10490, MetaCyc_GH7I_494_MONOMER, TBFG_10240